One subsystem of AGORA 1.03 Bacteroides sp. 4_3_47FAA, a genome-scale metabolic model of Bacteroides sp. 4_3_47FAA: 30 reactions and 10 genes.

1. 3-deoxy-D-manno-octulosonic-acid 8-phosphate synthease, reversible
   D-Arabinose 5-phosphate + H2O + Phosphoenolpyruvate <=> 3-Deoxy-D-manno-octulosonate 8-phosphate + phosphate  (cytosol)
   Genes: 457394.3.peg.2758

2. 3-deoxy-manno-octulosonate-8-phosphatase, EC 3.1.3.45
   H2O + 3-Deoxy-D-manno-octulosonate 8-phosphate => 3-Deoxy-D-manno-2-octulosonate + phosphate  (cytosol)
   Genes: 457394.3.peg.4280

3. 3-deoxy-manno-octulosonate cytidylyltransferase, EC 2.7.7.38
   CTP + 3-Deoxy-D-manno-2-octulosonate => CMP-3-deoxy-D-manno-octulosonate + Diphosphate  (cytosol)
   Genes: 457394.3.peg.1282

4. 3-deoxy-D-manno-octulosonic acid transferase
   CMP-3-deoxy-D-manno-octulosonate + KDO-lipid IV(A) <=> CMP + H+ + KDO(2)-lipid IV(A)  (cytosol)
   Genes: 457394.3.peg.2221

5. Endotoxin Synthesis (lauroyl transferase), EC 2.3.1.241
   Dodecanoyl-ACP (n-C12:0ACP) + KDO(2)-lipid IV(A) => acyl carrier protein + KDO(2)-lipid IV(A) with laurate  (cytosol)
   Genes: 457394.3.peg.137

6. Endotoxin Synthesis (myristoyl transferase), EC 2.3.1.243
   KDO(2)-lipid IV(A) with laurate + Myristoyl-ACP (n-C14:0ACP) => acyl carrier protein + KDO(2)-lipid (A)  (cytosol)

7. heptosyltransferase I (LPS core synthesis), EC 2.4
   ADP-L-glycero-D-manno-heptose + KDO(2)-lipid (A) => ADP + H+ + heptosyl-kdo2-lipidA  (cytosol)

8. heptosyltransferase II (LPS core synthesis), EC 2
   ADP-L-glycero-D-manno-heptose + heptosyl-kdo2-lipidA => ADP + H+ + heptosyl-heptosyl-kdo2-lipidA  (cytosol)

9. LPS heptose kinase I (LPS core synthesis)
   ATP + heptosyl-heptosyl-kdo2-lipidA => ADP + H+ + phospho-heptosyl-heptosyl-kdo2-lipidA  (cytosol)

10. heptosyltransferase III (LPS core synthesis)
   ADP-L-glycero-D-manno-heptose + phospho-heptosyl-heptosyl-kdo2-lipidA => ADP + H+ + heptosyl-phospho-heptosyl-heptosyl-kdo2-lipidA  (cytosol)

11. LPS heptose kinase II (LPS core synthesis)
   ATP + heptosyl-phospho-heptosyl-heptosyl-kdo2-lipidA => ADP + H+ + phospho-heptosyl-phospho-heptosyl-heptosyl-kdo2-lipidA  (cytosol)

12. 3-deoxy-D-manno-octulosonic acid transferase III (LPS core biosynthesis)
   CMP-3-deoxy-D-manno-octulosonate + phospho-heptosyl-phospho-heptosyl-heptosyl-kdo2-lipidA => CMP + H+ + kdo-phospho-heptosyl-phospho-heptosyl-heptosyl-kdo2-lipidA  (cytosol)

13. rhamnosyltransferase I (LPS core biosynthesis)
   dTDP-L-rhamnose + kdo-phospho-heptosyl-phospho-heptosyl-heptosyl-kdo2-lipidA => dTDP + H+ + inner core oligosaccharide lipid A (E coli)  (cytosol)

14. glucosyltransferase I (LPS core synthesis)
   inner core oligosaccharide lipid A (E coli) + UDPglucose => glucosyl-inner core oligosaccharide lipid A + H+ + UDP  (cytosol)

15. galactosyltransferase I (LPS core synthesis)
   glucosyl-inner core oligosaccharide lipid A + UDPglucose => galactosyl-glucosyl-inner core oligosaccharide lipid A + H+ + UDP  (cytosol)

16. glucosyltransferase II (LPS core synthesis)
   galactosyl-glucosyl-inner core oligosaccharide lipid A + UDPglucose => glucosyl-galactosyl-glucosyl-inner core oligosaccharide lipid A + H+ + UDP  (cytosol)

17. glucosyltransferase III (LPS core synthesis)
   glucosyl-galactosyl-glucosyl-inner core oligosaccharide lipid A + UDPglucose => glucosyl-glucosyl-galactosyl-glucosyl-inner core oligosaccharide lipid A + H+ + UDP  (cytosol)

18. heptosyltransferase IV (LPS core synthesis), EC 2.4.1.56
   ADP-L-glycero-D-manno-heptose + glucosyl-glucosyl-galactosyl-glucosyl-inner core oligosaccharide lipid A => ADP + core oligosaccharide lipid A + H+  (cytosol)

19. 3-deoxy-D-manno-octulosonic acid transferase, EC 2.4.99.12
   CMP-3-deoxy-D-manno-octulosonate + 2,3,23-Tetrakis(beta-hydroxymyristoyl)-D-glucosaminyl-1,6-beta-D-glucosamine 1,4-bisphosphate => CMP + H+ + KDO-lipid IV(A)  (cytosol)
   Genes: 457394.3.peg.2221

20. sedoheptulose 7-phosphate isomerase (reversible)
   Sedoheptulose 7-phosphate <=> D-Glycero-D-manno-heptose 7-phosphate  (cytosol)

21. D-glycero-D-manno-heptose 7-phosphate kinase
   ATP + D-Glycero-D-manno-heptose 7-phosphate => ADP + D-Glycero-D-manno-heptose 1,7-bisphosphate + H+  (cytosol)

22. D-glycero-D-manno-heptose 1,7-bisphosphate phosphatase
   D-Glycero-D-manno-heptose 1,7-bisphosphate + H2O => D-Glycero-D-manno-heptose 1-phosphate + phosphate  (cytosol)

23. D-glycero-D-manno-hepose 1-phosphate adenyltransferase, EC 2.7.7.70
   ATP + D-Glycero-D-manno-heptose 1-phosphate + H+ => ADP-D-glycero-D-manno-heptose + Diphosphate  (cytosol)

24. ADP-D-glycero-D-manno-heptose epimerase, EC 5.1.3.20
   ADP-D-glycero-D-manno-heptose => ADP-L-glycero-D-manno-heptose  (cytosol)

25. dTDP-4-dehydrorhamnose reductase, reversible
   dTDP-4-dehydro-6-deoxy-L-mannose(2-) + H+ + NADPH <=> dTDP-L-rhamnose + NADP+  (cytosol)
   Genes: 457394.3.peg.1478

26. UDP-3-O-acetylglucosamine deacetylase, EC 3.5.1.108
   H2O + UDP-3-O-(3-hydroxytetradecanoyl)-N-acetylglucosamine => acetate + UDP-3-O-(3-hydroxytetradecanoyl)-D-glucosamine  (cytosol)

27. UDP-3-O-(3-hydroxymyristoyl)glucosamine acyltransferase, EC 2.3.1.191
   (R)-3-Hydroxytetradecanoyl-[acyl-carrier protein] + UDP-3-O-(3-hydroxytetradecanoyl)-D-glucosamine => acyl carrier protein + H+ + UDP-2,3-bis(3-hydroxytetradecanoyl)glucosamine  (cytosol)
   Genes: 457394.3.peg.1500

28. Lipid A disaccaride synthase, EC 2.4.1.182
   2,3-Bis(3-hydroxytetradecanoyl)-beta-D-glucosaminyl 1-phosphate + UDP-2,3-bis(3-hydroxytetradecanoyl)glucosamine => H+ + Lipid A Disaccharide + UDP  (cytosol)
   Genes: 457394.3.peg.2118

29. Tetraacyldisaccharide 4kinase, EC 2.7.1.130
   ATP + Lipid A Disaccharide => ADP + H+ + 2,3,23-Tetrakis(beta-hydroxymyristoyl)-D-glucosaminyl-1,6-beta-D-glucosamine 1,4-bisphosphate  (cytosol)
   Genes: 457394.3.peg.2192

30. UDP-sugar hydrolase, EC 3.6.1.54
   H2O + UDP-2,3-bis(3-hydroxytetradecanoyl)glucosamine => 2 H+ + 2,3-Bis(3-hydroxytetradecanoyl)-beta-D-glucosaminyl 1-phosphate + UMP  (cytosol)
   Genes: 457394.3.peg.1697

Genes: 457394.3.peg.2221, 457394.3.peg.137, 457394.3.peg.1282, 457394.3.peg.4280, 457394.3.peg.2758, 457394.3.peg.2118, 457394.3.peg.1478, 457394.3.peg.2192, 457394.3.peg.1500, 457394.3.peg.1697

Subsystem: Lipopolysaccharide biosynthesis